One subsystem of AGORA2 Streptococcus pneumoniae GA47976, a genome-scale metabolic model of Streptococcus pneumoniae GA47976, version 2.01: 11 reactions and 10 genes.

1. adenylsuccinate lyase, EC 4.3.2.2
   N6-(1,2-Dicarboxyethyl)-AMP <=> AMP + Fumarate  (cytosol)
   Genes: SPAR109_RS03480

2. adenylosuccinate lyase, EC 4.3.2.2
   (S)-2-[5-Amino-1-(5-phospho-D-ribosyl)imidazole-4-carboxamido]succinate <=> 5-Amino-1-(5-Phospho-D-ribosyl)imidazole-4-carboxamide + Fumarate  (cytosol)
   Genes: SPAR109_RS03480

3. Phosphoribosylaminoimidazolecarboxamide Formyltransferase, EC 2.1.2.3
   10-Formyltetrahydrofolate + 5-Amino-1-(5-Phospho-D-ribosyl)imidazole-4-carboxamide <=> 5-Formamido-1-(5-phospho-D-ribosyl)imidazole-4-carboxamide + 5,6,7,8-Tetrahydrofolate  (cytosol)
   Genes: 760850.3.39_12.peg

4. IMP Cyclohydrolase, EC 2.1.2.3, 3.5.4.10
   H2O + IMP <=> 5-Formamido-1-(5-phospho-D-ribosyl)imidazole-4-carboxamide  (cytosol)
   Genes: 760850.3.39_12.peg

5. Glutamine Phosphoribosyldiphosphate Amidotransferase, EC 2.4.2.14
   L-glutamine + H2O + 5-Phospho-alpha-D-ribose 1-diphosphate => L-glutamate + Diphosphate + 5-Phospho-beta-D-ribosylamine  (cytosol)
   Genes: 760850.3.35.peg

6. phosphoribosylglycinamide synthetase, EC 6.3.4.13
   ATP + Glycine + 5-Phospho-beta-D-ribosylamine => ADP + N1-(5-Phospho-D-ribosyl)glycinamide + H+ + phosphate  (cytosol)
   Genes: 760850.3.40.peg

7. phosphoribosylglycinamide formyltransferase, irreversible, EC 2.1.2.2
   10-Formyltetrahydrofolate + N1-(5-Phospho-D-ribosyl)glycinamide => N2-Formyl-N1-(5-phospho-D-ribosyl)glycinamide + H+ + 5,6,7,8-Tetrahydrofolate  (cytosol)
   Genes: 760850.3.37_3.peg

8. Phosphoribosylformylglycinamidine Synthase, EC 6.3.5.3
   ATP + N2-Formyl-N1-(5-phospho-D-ribosyl)glycinamide + L-glutamine + H2O => ADP + 2-(Formamido)-N1-(5-phospho-D-ribosyl)acetamidine + L-glutamate + H+ + phosphate  (cytosol)
   Genes: 760850.3.34_5_6.peg or 760850.3.34_5_6.peg

9. phosphoribosylaminoimidazole synthase, EC 6.3.3.1
   ATP + 2-(Formamido)-N1-(5-phospho-D-ribosyl)acetamidine => ADP + 5-amino-1-(5-phospho-D-ribosyl)imidazole + 2 H+ + phosphate  (cytosol)
   Genes: 760850.3.36_8.peg

10. Phosphoribosylaminoimidazole carboxylase, EC 4.1.1.21
   5-amino-1-(5-phospho-D-ribosyl)imidazole + ATP + Bicarbonate => 5-amino-1-(5-phospho-D-ribosyl)imidazole-4-carboxylate + ADP + H+ + phosphate  (cytosol)
   Genes: 760850.3.41_22.peg or 760850.3.42_9.peg

11. phosphoribosylaminoimidazolesuccinocarboxamide synthase, EC 6.3.2.6
   5-amino-1-(5-phospho-D-ribosyl)imidazole-4-carboxylate + L-aspartate + ATP => (S)-2-[5-Amino-1-(5-phospho-D-ribosyl)imidazole-4-carboxamido]succinate + ADP + H+ + phosphate  (cytosol)
   Genes: 760850.3.33_10.peg

Genes: SPAR109_RS03480, 760850.3.39_12.peg, 760850.3.41_22.peg, 760850.3.42_9.peg, 760850.3.37_3.peg, 760850.3.35.peg, 760850.3.40.peg, 760850.3.36_8.peg, 760850.3.33_10.peg, 760850.3.34_5_6.peg

Subsystem: Purine synthesis